One subsystem of 160 (SBRG/bigg_models), a genome-scale metabolic model of an organism or community that the file does not name: 10 reactions and 9 genes.

- ATP + alpha-D-Ribose 5-phosphate ⇌ AMP + 5-Phospho-alpha-D-ribose 1-diphosphate + H+ in the cytosol. Phosphoribosylpyrophosphate synthetase (EC 2.7.6.1), encoded by SBO_1860.
- 5-Phospho-alpha-D-ribose 1-diphosphate + ATP → 1-(5-Phosphoribosyl)-ATP + Diphosphate in the cytosol. ATP phosphoribosyltransferase (EC 2.4.2.17), encoded by SBO_0845.
- H2O + 1-(5-Phosphoribosyl)-ATP → Diphosphate + H+ + 1-(5-Phosphoribosyl)-AMP in the cytosol. Phosphoribosyl-ATP pyrophosphatase (EC 3.6.1.31), encoded by SBO_0852.
- H2O + 1-(5-Phosphoribosyl)-AMP → 1-(5-Phosphoribosyl)-5-[(5-phosphoribosylamino)methylideneamino]imidazole-4-carboxamide in the cytosol. Phosphoribosyl-AMP cyclohydrolase (EC 3.5.4.19), encoded by SBO_0852.
- 1-(5-Phosphoribosyl)-5-[(5-phosphoribosylamino)methylideneamino]imidazole-4-carboxamide ⇌ 5-[(5-phospho-1-deoxyribulos-1-ylamino)methylideneamino]-1-(5-phosphoribosyl)imidazole-4-carboxamide in the cytosol. 1-(5-phosphoribosyl)-5-[(5-phosphoribosylamino)methylideneamino)imidazole-4-carboxamide isomerase (EC 5.3.1.16), encoded by SBO_0850.
- L-Glutamine + 5-[(5-phospho-1-deoxyribulos-1-ylamino)methylideneamino]-1-(5-phosphoribosyl)imidazole-4-carboxamide → 5-Amino-1-(5-Phospho-D-ribosyl)imidazole-4-carboxamide + L-Glutamate + H+ + D-erythro-1-(Imidazol-4-yl)glycerol 3-phosphate in the cytosol. Imidazole-glycerol-3-phosphate synthase (EC 2.4.2.-, 4.1.3.-, 4.3.2.), encoded by SBO_0849 and SBO_0851.
- D-erythro-1-(Imidazol-4-yl)glycerol 3-phosphate → H2O + 3-(Imidazol-4-yl)-2-oxopropyl phosphate in the cytosol. Imidazoleglycerol-phosphate dehydratase (EC 4.2.1.19), encoded by SBO_0848.
- L-Glutamate + 3-(Imidazol-4-yl)-2-oxopropyl phosphate → 2-Oxoglutarate + L-Histidinol phosphate in the cytosol. Histidinol-phosphate transaminase (EC 2.6.1.9), encoded by SBO_0847.
- H2O + L-Histidinol phosphate → Phosphate + L-Histidinol in the cytosol. Histidinol-phosphatase (EC 3.1.3.15), encoded by SBO_0848.
- L-Histidinol + H2O + 2 NAD+ → L-Histidine + 3 H+ + 2 NADH in the cytosol. Histidinol dehydrogenase (EC 1.1.1.23), encoded by SBO_0846.

Subsystem: Histidine Metabolism